One subsystem of SRR9219960.asm1 (Gibbons-Lab/2021_microbiome_course_data), a genome-scale metabolic model of an organism or community that the file does not name: 3 reactions and 1 gene.
The model file names no subsystems; reactions are grouped by the subsystem or pathway that their identifiers have in BiGG, VMH, KEGG or MetaCyc, so a group may be only a fragment of its pathway.

1. Cellulose synthase  UDP forming
   H2O [cytosol] + 4 UDPglucose [cytosol] -> Cellulose (n=4 repeating units) [periplasm] + 4 H+ [cytosol] + 4 UDP [cytosol]

2. Endo 1 4 D glucanase cellolose
   Cellulose (n=4 repeating units) + H2O -> 2 Cellobiose  (periplasm)

3. Beta glucosidase  periplasmic
   Cellobiose + H2O -> 2 D-Glucose  (periplasm)
   Genes: k141_26_7

Subsystem: Cell Envelope Biosynthesis, Cellulose Metabolism